A KEGG organism pathway
Organism: Mycoplasma putrefaciens Mput9231 (Prokaryotes > Bacteria > Mycoplasmatota > Mycoplasma)
Genes are placed on KEGG's reference pathway by orthology. The organism may not use every step.
Only part of this genome's gene assignments is listed here.

Reaction sequence 1:
Step 1: Acetyl-CoA <=> Acetyl phosphate. Acetyl-CoA + Orthophosphate <=> CoA + Acetyl phosphate (R00230, EC 2.3.1.8). Catalysed by phosphate acetyltransferase: pta (MPUT9231_1660).
Step 2: Acetyl phosphate <=> Acetate. ATP + Acetate <=> ADP + Acetyl phosphate (R00315, EC 2.7.2.1). Catalysed by acetate kinase: ackA (MPUT9231_1670).

Further reactions:
  10-Formyltetrahydrofolate => 5,10-Methenyltetrahydrofolate. 5,10-Methenyltetrahydrofolate + H2O <=> 10-Formyltetrahydrofolate + H+ (R01655, EC 3.5.4.9). Catalysed by methylenetetrahydrofolate dehydrogenase (NADP+) / methenyltetrahydrofolate cyclohydrolase: folD (MPUT9231_1030).
  5,10-Methenyltetrahydrofolate => 5,10-Methylenetetrahydrofolate. 5,10-Methylenetetrahydrofolate + NADP+ <=> 5,10-Methenyltetrahydrofolate + NADPH (R01220, EC 1.5.1.5). Catalysed by methylenetetrahydrofolate dehydrogenase (NADP+) / methenyltetrahydrofolate cyclohydrolase: folD.

Name of this pathway: Carbon fixation pathways in prokaryotes - Mycoplasma putrefaciens Mput9231
KEGG pathway mput00720
Class: Metabolism > Energy metabolism

Modules complete in this genome:
  Phosphate acetyltransferase-acetate kinase pathway, acetyl-CoA => acetate (M00579)
